One subsystem of GCA_025147325.1 (dienerlab/2026_strain_course), a genome-scale metabolic model of an organism or community that the file does not name: 6 reactions and 5 genes.

reaction | equation | compartment | EC | gene rule | PMID
acetyl-CoA:L-serine O-acetyltransferase | Acetyl-CoA + L-Serine => CoA + O-Acetyl-L-serine | cytosol | 2.3.1.30 | CP102262_1_620 | -
O3-acetyl-L-serine:hydrogen-sulfide 2-amino-2-carboxyethyltransferase | O-Acetyl-L-serine + H2S => Acetate + L-Cysteine | cytosol | 2.5.1.47 | CP102262_1_3089 or CP102262_1_619 | -
O3-Acetyl-L-serine acetate-lyase (adding hydrogen sulfide) | O-Acetyl-L-serine + H2S2O3 <=> H+ + Acetate + S-sulfocysteine | cytosol | 2.5.1.47 | CP102262_1_3089 or CP102262_1_619 | -
cysteine synthase (Selenide) | O-Acetyl-L-serine + Selenide <=> H+ + Acetate + L-Selenocysteine | cytosol | 2.5.1.47 | CP102262_1_3089 or CP102262_1_619 | -
O3-Acetyl-L-serine acetate-lyase (adding hydrogen sulfide) | O-Acetyl-L-serine + Selenide => H+ + Acetate + Selenocysteine | cytosol | 2.5.1.47 | CP102262_1_3089 or CP102262_1_619 | -
O3-acetyl-L-serine:thiosulfate 2-amino-2-carboxyethyltransferase (reducing, L-cysteine-forming) | O-Acetyl-L-serine + H2S2O3 + trdrd => H+ + Acetate + L-Cysteine + trdox + Sulfite | cytosol | 2.5.1.49 | CP102262_1_1527 or CP102262_1_3089 or CP102262_1_3253 or CP102262_1_619 | -

Genes: CP102262_1_620, CP102262_1_3089, CP102262_1_619, CP102262_1_1527, CP102262_1_3253

Subsystem: L-cysteine biosynthesis I